One subsystem of GCA_000024265.1 (dienerlab/2026_strain_course), a genome-scale metabolic model of an organism or community that the file does not name: 6 reactions and 1 gene.

- UTP + Glucose-1-phosphate ⇌ PPi + UDP-glucose in the cytosol. UTP:alpha-D-glucose-1-phosphate uridylyltransferase (EC 2.7.7.64, 2.7.7.9), encoded by CP001726_1_2574.
- D-glucose-6-phosphate ⇌ D-fructose-6-phosphate in the cytosol. D-glucose-6-phosphate aldose-ketose-isomerase (EC 5.3.1.9), no gene assigned.
- beta-D-Glucose 6-phosphate ⇌ D-fructose-6-phosphate in the cytosol. beta-D-Glucose 6-phosphate ketol-isomerase (EC 5.3.1.9), no gene assigned.
- D-glucose-6-phosphate ⇌ beta-D-Glucose 6-phosphate in the cytosol. alpha-D-Glucose 6-phosphate ketol-isomerase (EC 5.3.1.9), no gene assigned.
- UTP + beta-L-Arabinose 1-phosphate ⇌ PPi + UDP-L-arabinose in the cytosol. UTP:beta-L-arabinose-1-phosphate uridylyltransferase (EC 2.7.7.64, 2.7.7.9), encoded by CP001726_1_2574.
- 6-O-phosphonato-alpha-D-glucopyranose ⇌ 6-O-phosphonato-beta-D-fructofuranose in the cytosol. alpha-D-Glucose 6-phosphate ketol-isomerase (EC 5.3.1.9), no gene assigned.

Subsystem: sucrose degradation II (sucrose synthase)